Peptidoglycan biosynthesis in Halobacillus halophilus (strain ATCC 35676 / DSM 2266 / JCM 20832 / NBRC 102448/ NCIMB 2269)
Subsystem of Path2Models BMID000000142604, a genome-scale metabolic model of Halobacillus halophilus (strain ATCC 35676 / DSM 2266 / JCM 20832 / NBRC 102448/ NCIMB 2269). It holds 14 reactions and 13 genes.
The model assigns no subsystems; reactions are grouped by the KEGG pathway of their KEGG reaction, so a group may be only a fragment of its pathway. Arrows are two-way because the pipeline did not curate directions.

reaction | equation | compartment | EC | gene rule | PMID
MNXR5251_i: UDP-N-acetylmuramoyl-L-alanyl-D-glutamyl-meso-2,6-diaminoheptanedioate:D-alanyl-D-alanine ligase(ADP-forming) | H(+) + UDP-N-acetylmuramoyl-L-alanyl-D-glutamyl-6-carboxy-L-lysyl-D-alanyl-D-alanine + ADP + phosphate ⇌ UDP-N-acetylmuramoyl-L-alanyl-D-gamma-glutamyl-meso-2,6-diaminoheptanedioate(4-) + ATP + D-alanyl-D-alanine | intracellular | 6.3.2.10, 6.3.2.15 | HBHAL_2873 | -
MNXR614_i: D-alanine:D-alanine ligase (ADP-forming) | H(+) + D-alanyl-D-alanine + ADP + phosphate ⇌ 2 D-alanine zwitterion + ATP | intracellular | 6.3.2.4 | HBHAL_3309 | -
MNXR56012_i: UDP-N-acetylmuramoyl-L-alanyl-D-glutamyl-L-lysine:alanyl-D-alanine ligase (ADP-forming) | H(+) + ADP + UDP-N-acetyl-alpha-D-muramoyl-L-alanyl-gamma-D-glutamyl-L-lysyl-D-alanyl-D-alanine + phosphate ⇌ ATP + D-alanyl-D-alanine + UDP-N-acetylmuramoyl-L-alanyl-D-gamma-glutamyl-L-lysine(3-) | intracellular | 6.3.2.10 | HBHAL_2873 | -
MNXR5186_i: UDP-N-acetylmuramoyl-L-alanyl-D-glutamate:(L)-meso-2,6-diaminoheptanedioate gamma-ligase (ADP-forming) | H(+) + UDP-N-acetylmuramoyl-L-alanyl-D-gamma-glutamyl-meso-2,6-diaminoheptanedioate(4-) + ADP + phosphate ⇌ ATP + meso-2,6-diaminopimelic acid dizwitterion + UDP-N-acetylmuramoyl-L-alanyl-D-glutamate(4-) | intracellular | 6.3.2.13 | HBHAL_2872 or HBHAL_4976 | -
MNXR5205_i: UDP-N-acetylmuramoyl-L-alanine:D-glutamate ligase(ADP-forming) | H(+) + ADP + phosphate + UDP-N-acetylmuramoyl-L-alanyl-D-glutamate(4-) ⇌ UDP-N-acetylmuramoyl-L-alaninate(3-) + ATP + D-glutamate | intracellular | 6.3.2.9 | HBHAL_2875 | -
MNXR55986_i: UDP-N-acetylmuramate:L-alanine ligase (ADP-forming) | H(+) + UDP-N-acetylmuramoyl-L-alaninate(3-) + ADP + phosphate ⇌ ATP + L-alanine zwitterion + UDP-N-acetyl-alpha-D-muramate | intracellular | 6.3.2.8 | HBHAL_3815 | -
MNXR56251_i: UDP-N-acetylmuramate:NADP+ oxidoreductase | H(+) + NADH(2-) + UDP-N-acetyl-3-O-(1-carboxylatovinyl)-alpha-D-glucosamine ⇌ UDP-N-acetyl-alpha-D-muramate + NAD(+) | intracellular | 1.1.1.158 | HBHAL_3977 | -
MNXR55988_i: UDP-N-acetylmuramate:NADP+ oxidoreductase | H(+) + UDP-N-acetyl-3-O-(1-carboxylatovinyl)-alpha-D-glucosamine + NADPH ⇌ NADP(+) + UDP-N-acetyl-alpha-D-muramate | intracellular | 1.1.1.158 | HBHAL_3977 | -
MNXR56541_i: undecaprenyl-diphosphate phosphohydrolase | H2O + Undecaprenyl diphosphate ⇌ H(+) + ditrans,octacis-undecaprenyl phosphate + phosphate | intracellular | 3.6.1.27 | HBHAL_2289 or HBHAL_2551 | -
MNXR59903_i: UDPMurAc(oyl-L-Ala-D-gamma-Glu-L-Lys-D-Ala-D-Ala):undecaprenyl-phosphate phospho-N-acetylmuramoyl-pentapeptide-transferase | undecaprenyldiphosphonato-N-acetylmuramoyl-L-alanyl-D-gamma-glutamyl-L-lysyl-D-alanyl-D-alanine + UMP(2-) ⇌ UDP-N-acetyl-alpha-D-muramoyl-L-alanyl-gamma-D-glutamyl-L-lysyl-D-alanyl-D-alanine + ditrans,octacis-undecaprenyl phosphate | intracellular | 2.7.8.13 | HBHAL_2874 | -
MNXR36199_i: UDP-N-acetylmuramoyl-L-alanyl-gamma-D-glutamyl-meso-2,6-diaminopimeloyl-D-alanyl-D-alanine:undecaprenyl-phosphate phospho-N-acetylmuramoyl-pentapeptide-transferase | UDP-N-acetylmuramoyl-L-alanyl-D-glutamyl-6-carboxy-L-lysyl-D-alanyl-D-alanine + ditrans,octacis-undecaprenyl phosphate ⇌ N-acetylmuramoyl-L-alanyl-D-glutamyl-meso-2,6-diaminopimelyl-D-alanyl-D-alanine-diphosphoundecaprenol + UMP(2-) | intracellular | 2.7.8.13 | HBHAL_2874 | -
MNXR55985_i: UDP-N-acetyl-D-glucosamine:undecaprenyl-diphospho-N-acetylmuramoyl-L-alanyl-gamma-D-glutamyl-meso-2,6-diaminopimeloyl-D-alanyl-D-alanine 4-beta-N-acetylglucosaminlytransferase | H(+) + N-acetylmuramoyl-L-alanyl-D-glutamyl-meso-2,6-diaminopimelyl-D-alanyl-D-alanine-diphosphoundecaprenyl-N-acetylglucosamine + UDP ⇌ N-acetylmuramoyl-L-alanyl-D-glutamyl-meso-2,6-diaminopimelyl-D-alanyl-D-alanine-diphosphoundecaprenol + UDP-N-acetyl-alpha-D-glucosamine(2-) | intracellular | 2.4.1.227 | HBHAL_2116 | -
MNXR55980_i: Phosphoenolpyruvate:UDP-N-acetyl-D-glucosamine 1-carboxyvinyl-transferase | UDP-N-acetyl-alpha-D-glucosamine(2-) + phosphoenolpyruvate ⇌ UDP-N-acetyl-3-O-(1-carboxylatovinyl)-alpha-D-glucosamine + phosphate | intracellular | 2.5.1.7 | HBHAL_4592 or HBHAL_4628 | -
MNXR55984_i: UDP-N-acetyl-D-glucosamine:N-acetyl-alpha-D-muramyl(oyl-L-Ala-gamma-D-Glu-L-Lys-D-Ala-D-Ala)-diphosphoundecaprenol 4-beta-N-acetylglucosaminlytransferase | H(+) + undecaprenyldiphosphonato-N-acetyl-(N-acetylglucosaminyl)muramoyl-L-alanyl-gamma-D-glutamyl-L-lysyl-D-alanyl-D-alanine + UDP ⇌ undecaprenyldiphosphonato-N-acetylmuramoyl-L-alanyl-D-gamma-glutamyl-L-lysyl-D-alanyl-D-alanine + UDP-N-acetyl-alpha-D-glucosamine(2-) | intracellular | 2.4.1.227 | HBHAL_2116 | -